One subsystem of Clostridium_ramosum (ChildrenGutMicrobialGEMs), a genome-scale metabolic model of an organism that the file does not name: 11 reactions.

- L-Aspartate + O2 → H+ + Iminoaspartate + H2O2 in the cytosol. L-aspartate oxidase (EC 1.4.3.16), no gene assigned.
- Iminoaspartate + Glycerone-phosphate → H+ + 2 H2O + Phosphate + Quinolinate in the cytosol. quinolinate synthase (EC 2.5.1.72), no gene assigned.
- 2 H+ + Quinolinate + PRPP → PPi + CO2 + Nicotinate ribonucleotide in the cytosol. Nicotinate-nucleotide:pyrophosphate phosphoribosyltransferase (EC 2.4.2.19), no gene assigned.
- ATP + Nicotinate ribonucleotide ⇌ PPi + Deamido-NAD in the cytosol. ATP:nicotinamide-nucleotide adenylyltransferase (EC 2.7.7.1), no gene assigned.
- ATP + NH3 + Deamido-NAD → PPi + NAD + AMP in the cytosol. Deamino-NAD+:ammonia ligase (AMP-forming) (EC 6.3.1.5), no gene assigned.
- ATP + H2O + L-Glutamine + Deamido-NAD → PPi + NAD + L-Glutamate + AMP in the cytosol. Deamido-NAD+:L-glutamine amido-ligase (AMP-forming) (EC 6.3.5.1), no gene assigned.
- PPi + Nicotinate ribonucleotide ⇌ H+ + PRPP + Niacin in the cytosol. Nicotinate D-ribonucleotide:pyrophosphate phosphoribosyltransferase (EC 2.4.2.11), no gene assigned.
- Phosphate + Nicotinate D-ribonucleoside ⇌ Ribose 1-phosphate + Niacin in the cytosol. Nicotinate D-ribonucleoside:orthophosphate ribosyltransferase (EC 2.4.2.1), no gene assigned.
- Phosphate + N-Ribosylnicotinamide ⇌ Ribose 1-phosphate + Nicotinamide in the cytosol. N-Ribosylnicotinamide:orthophosphate ribosyltransferase (EC 2.4.2.1), no gene assigned.
- H2O + Nicotinamide → NH3 + Niacin in the cytosol. Nicotinamide amidohydrolase (EC 3.5.1.19), no gene assigned.
- ATP + NAD ⇌ ADP + NADP in the cytosol. ATP:NAD+ 2'-phosphotransferase (EC 2.7.1.23), no gene assigned.

Subsystem: Nicotinate and nicotinamide metabolism